One subsystem of Lactobacillus parabuchneri strain IPLA 11122 (Tjmoutinho/Lactobacillus), a genome-scale metabolic model of Lentilactobacillus parabuchneri: 7 reactions and 9 genes.
The model file names no subsystems; reactions are grouped by the subsystem or pathway that their identifiers have in BiGG, VMH, KEGG or MetaCyc, so a group may be only a fragment of its pathway.

- Pyruvate + D-methylmalonyl-CoA ⇌ Oxaloacetate + Propionyl-CoA in the cytosol. (S)-2-Methyl-3-oxopropanoyl-CoA:pyruvate carboxyltransferase (EC 2.1.3.1), encoded by 152331_._14_._peg_._786.
- Pyruvate + Malonyl-CoA ⇌ Acetyl-CoA + Oxaloacetate in the cytosol. Malonyl-CoA:pyruvate carboxytransferase (EC 2.1.3.1), encoded by 152331_._14_._peg_._786.
- Phosphate + Propionyl-CoA ⇌ CoA + Propionyl phosphate in the cytosol. propanoyl-CoA:phosphate propanoyltransferase (EC 2.3.1.-, 2.3.1.222, 2.3.1.8), encoded by 152331_._14_._peg_._145.
- ATP + Propionate ⇌ ADP + Propionyl phosphate in the cytosol. ATP:propanoate phosphotransferase (EC 2.7.2.1, 2.7.2.15), encoded by 152331_._14_._peg_._1158 or 152331_._14_._peg_._521.
- NADP + CoA + 3-Oxopropanoate ⇌ NADPH + H+ + Malonyl-CoA in the cytosol. 3-oxopropanoate:NADP+ oxidoreductase (CoA-malonylating) (EC 1.2.1.-, 1.2.1.18, 1.2.1.75), encoded by 152331_._14_._peg_._400.
- NADH + H+ + Propanal ⇌ NAD + Optal in the cytosol. Propane-1,3-diol:NAD+ 1-oxidoreductase (EC 1.1.1.1, 1.1.1.202), encoded by 152331_._14_._peg_._2345.
- NAD + 2-Hydroxybutyrate ⇌ NADH + H+ + 2-Oxobutyrate in the cytosol. 2-Hydroxybutyrate:NAD+ oxidoreductase (EC 1.1.1.27), encoded by 152331_._14_._peg_._705 or 152331_._14_._peg_._795 or 152331_._14_._peg_._798.

Genes: 152331_._14_._peg_._786, 152331_._14_._peg_._400, 152331_._14_._peg_._145, 152331_._14_._peg_._1158, 152331_._14_._peg_._521, 152331_._14_._peg_._2345, 152331_._14_._peg_._705, 152331_._14_._peg_._795, 152331_._14_._peg_._798

Subsystem: Propanoate metabolism